Cardiolipin Biosynthesis CL(16:1(9Z)/20:2(11Z,14Z)/18:4(6Z,9Z,12Z,15Z)/20:5(5Z,8Z,11Z,14Z,17Z)) (SMP0210674)

Organism: Homo sapiens
Category: Metabolite Pathway / Metabolic

Description
Cardiolipin (CL) is an important component of the inner mitochondrial membrane where it constitutes about 20% of the total lipid composition. It is essential for the optimal function of numerous enzymes that are involved in mitochondrial energy metabolism (Wikipedia). Cardiolipin biosynthesis occurs mainly in the mitochondria, but there also exists an alternative synthesis route for CDP-diacylglycerol that takes place in the endoplasmic reticulum. This second route may supplement this pathway. All membrane-localized enzymes are coloured dark green in the image. First, dihydroxyacetone phosphate (or glycerone phosphate) from glycolysis is used by the cytosolic enzyme glycerol-3-phosphate dehydrogenase [NAD(+)] to synthesize sn-glycerol 3-phosphate. Second, the mitochondrial outer membrane enzyme glycerol-3-phosphate acyltransferase esterifies an acyl-group to the sn-1 position of sn-glycerol 3-phosphate to form 1-acyl-sn-glycerol 3-phosphate (lysophosphatidic acid or LPA). Third, the enzyme 1-acyl-sn-glycerol-3-phosphate acyltransferase converts LPA into phosphatidic acid (PA or 1,2-diacyl-sn-glycerol 3-phosphate) by esterifying an acyl-group to the sn-2 position of the glycerol backbone. PA is then transferred to the inner mitochondrial membrane to continue cardiolipin synthesis. Fourth, magnesium-dependent phosphatidate cytidylyltransferase catalyzes the conversion of PA into CDP-diacylglycerol. Fifth, CDP-diacylglycerol--glycerol-3-phosphate 3-phosphatidyltransferase synthesizes phosphatidylglycerophosphate (PGP). Sixth, phosphatidylglycerophosphatase and protein-tyrosine phosphatase dephosphorylates PGP to form phosphatidylglycerol (PG). Last, cardiolipin synthase catalyzes the synthesis of cardiolipin by transferring a phosphatidyl group from a second CDP-diacylglycerol to PG. It requires a divalent metal cation cofactor.

Reactions among these elements
1. Dihydroxyacetone phosphate + NADH => Glycerol 3-phosphate + NAD; enzyme: Glycerol-3-phosphate dehydrogenase [NAD(+)], cytoplasmic (GPD1)
2. LysoPA(16:1(9Z)/0:0) + Eicosadienoyl-CoA => Coenzyme A + PA(16:1(9Z)/20:2(11Z,14Z)); enzyme: 1-Acyl-sn-glycerol-3-phosphate acyltransferase epsilon

Proteins
Glycerol-3-phosphate dehydrogenase [NAD(+)], cytoplasmic (GPD1, P21695); 1-Acyl-sn-glycerol-3-phosphate acyltransferase epsilon (AGPAT5, Q9NUQ2); Phosphatidate cytidylyltransferase 2 (CDS2, O95674); CDP-diacylglycerol--glycerol-3-phosphate 3-phosphatidyltransferase, mitochondrial (PGS1, Q32NB8); Phosphatidylglycerophosphatase and protein-tyrosine phosphatase 1 (PTPMT1, Q8WUK0); Cardiolipin synthase (CRLS1, Q9UJA2); Glycerol-3-phosphate acyltransferase

Genes in the diagram
GPAM

Metabolites
Coenzyme A; Cytidine monophosphate; Cytidine triphosphate; Dihydroxyacetone phosphate; Eicosadienoyl-CoA; Glycerol 3-phosphate; Hydrogen Ion; LysoPA(16:1(9Z)/0:0); NAD; NADH; PA(16:1(9Z)/20:2(11Z,14Z)); PG(16:0/16:0); Phosphate; Pyrophosphate; Water

References
PMID 16678169, PMID 21173190, PMID 22409430, PMID 18238778, PMID 16460752, PMID 24549054, PMID 7772607, PMID 14702039, PMID 17974005